lipid IVA biosynthesis (H. pylori) in Nostoc punctiforme
Subsystem of Nostoc-punctiforme (paromita98/RECONSTRUCTION-OF-GENOME-SCALE-METABOLIC-MODEL), a genome-scale metabolic model of Nostoc punctiforme. It holds 6 reactions and 3 genes.

reaction | equation | compartment | EC | gene rule | PMID
(R)-3-Hydroxytetradecanoly-[acyl-carrier-protein]:UDP-N-acetyl-glucosamine 3-O-(3-hydroxytetradecanoyl)transferase | UDP-N-acetylglucosamine + HMA -> UDP-3-O-(beta-hydroxymyristoyl)-N-acetylglucosamine + ACP | cytosol | 2.3.1.129 | NC_010628_1_3629401_3630144 | -
UDP-3-O-[(3R)-3-hydroxymyristoyl]-N-acetylglucosamine amidohydrolase | H2O + UDP-3-O-(beta-hydroxymyristoyl)-N-acetylglucosamine <-> Acetate + UDP-3-O-(beta-hydroxymyristoyl)-D-glucosamine | cytosol | 3.5.1.108 | NC_010628_1_3627587_3628414 | -
(3R)-3-hydroxymyristoyl-[acyl-carrier protein]:UDP-3-O-[(3R)-3-hydroxymyristoyl]-alpha-D-glucosamine N-acetyltransferase | UDP-3-O-(beta-hydroxymyristoyl)-D-glucosamine + HMA -> H+ + UDP-2,3-bis(3-hydroxytetradecanoyl)glucosamine + ACP | cytosol | 2.3.1.191 | - | -
UDP-2,3-bis[(3R)-3-hydroxymyristoyl]-alpha-D-glucosamine 2,3-bis[(3R)-3-hydroxymyristoyl]-beta-D-glucosaminyl 1-phosphate phosphohydrolase | H2O + UDP-2,3-bis(3-hydroxytetradecanoyl)glucosamine -> 2 H+ + UMP + Lipid X | cytosol | 3.6.1.54 | - | -
UDP-2,3-bis(3-hydroxytetradecanoyl)glucosamine:2,3-bis-(3-hydroxytetradecanoyl)-alpha-D-glucosaminyl-1-phosphate 2,3-bis(3-hydroxytetradecanoyl)-glucosaminyltransferase | UDP-2,3-bis(3-hydroxytetradecanoyl)glucosamine + Lipid X <-> UDP + Lipid A disaccharide | cytosol | 2.4.1.182 | NC_010628_1_3630330_3631472 | -
ATP:2,3,2',3'-tetrakis(3-hydroxytetradecanoyl)-D-glucosaminyl-beta-D-1,6-glucosaminyl-alpha-phosphate 4-O'-phosphotransferase | ATP + Lipid A disaccharide -> H+ + ADP + Lipid IV(A) | cytosol | 2.7.1.130 | - | -

Genes: NC_010628_1_3627587_3628414, NC_010628_1_3630330_3631472, NC_010628_1_3629401_3630144